A KEGG organism pathway
Organism: Geobacillus sp. LC300 (Prokaryotes > Bacteria > Bacilli > Geobacillus)
Derived from the reference map by orthology, which does not show that the pathway is active here.
Only part of this genome's gene assignments is listed here.

[Interactions and regulation (reference wiring, genes placed by orthology)]
* IB49_01215 [fruK] is linked to beta-D-Fructose 1,6-bisphosphate (relation type not given).
* D-Glucose/D-Glucoside is linked to IB49_15245 [ptsG] (relation type not given).
* IB49_15245 [ptsG] is linked to D-Glucose 6-phosphate (relation type not given).
* Sucrose is linked to IB49_01790 [scrA]/IB49_09765 [scrA] (relation type not given).
* IB49_01790 [scrA]/IB49_09765 [scrA] is linked to Sucrose 6-phosphate (relation type not given).
* Mannitol is linked to IB49_01725 [cmtB]/IB49_01740 [mtlA] (relation type not given).
* IB49_01725 [cmtB]/IB49_01740 [mtlA] is linked to D-Mannitol 1-phosphate (relation type not given).

[Genes]
* IB49_01215: phosphofructokinase [K00882; EC 2.7.1.56]
* IB49_01210: PTS fructose transporter subunit IIA [K02770; EC 2.7.1.202]
* IB49_01725: PTS mannitol transporter subunit IIA [K02798; EC 2.7.1.197]
* IB49_01740: PTS system mannitol-specific transporter subunit IIBC [K02800; EC 2.7.1.197]
* IB49_01790: PTS sugar transporter subunit IIC [K02810; EC 2.7.1.211]
* IB49_09765: PTS system sucrose-specific transporter subuits IIBC [K02810; EC 2.7.1.211]
* IB49_15255: phosphoenolpyruvate-protein phosphotransferase [K08483; EC 2.7.3.9]
* IB49_15245: PTS system glucose-specific transporter subunit IICBA [K20118; EC 2.7.1.199]

This pathway is Phosphotransferase system (PTS) - Geobacillus sp. LC300.
KEGG pathway gel02060
Class: Environmental Information Processing > Membrane transport

The phosphoenolpyruvate (PEP)-dependent phosphotransferase system (PTS) is a major mechanism used by bacteria for uptake of carbohydrates, particularly hexoses, hexitols, and disaccharides, where the source of energy is from PEP. The PTS consists of two general components, enzyme I (EI) and histidine phosphocarrier protein (HPr), and of membrane-bound sugar specific permeases (enzymes II). Each enzyme II (EII) complex consists of one or two hydrophobic integral membrane domains (domains C and D) and two hydrophilic domains (domains A and B). EII complexes may exist as distinct proteins or as a single multidomain protein. The PTS catalyzes the uptake of carbohydrates and their conversion into their respective phosphoesters during transport. There are four successive phosphoryl transfers in the PTS. Initial autophosphorylation of EI, using PEP as a substrate, is followed by transfer of the phosphoryl group from EI to HPr. EIIA catalyzes the self-phosphoryl transfer from HPr after which the phosphoryl group is transferred to histidine or cysteine residues of EIIB. The sugar is transported through the membrane-bound EIIC and is phosphorylated by the appropriate sugar-specific EIIB.
